Glycolysis/gluconeogenesis in Fusobacterium necrophorum D12
Subsystem of AGORA2 Fusobacterium necrophorum D12, a genome-scale metabolic model of Fusobacterium necrophorum D12, version 2.01. It holds 21 reactions and 23 genes.

1. Acetyl Coenzyme A Synthetase (ACS), EC 6.2.1.1
   Acetate + ATP + CoA -> Acetyl-CoA + AMP + Diphosphate  (cytosol)
   Genes: 556263.3.peg.1758
   Rhea 23179; KEGG R00235; MetaNetX MNXR95413

2. alcohol dehydrogenase (ethanol) (ALCD2x), EC 1.1.1.1, 1.1.1.71
   Ethanol + NAD+ <-> Acetaldehyde + H+ + NADH  (cytosol)
   Genes: 556263.3.peg.488
   Rhea 25293; KEGG R00754; MetaNetX MNXR95725

3. Enolase (ENO), EC 4.2.1.11
   D-Glycerate 2-phosphate <-> H2O + Phosphoenolpyruvate  (cytosol)
   Genes: 556263.3.peg.736
   Rhea 10167; KEGG R00658; MetaNetX MNXR97932

4. Pyruvate Kinase (PYK), EC 2.7.1.40
   ADP + H+ + Phosphoenolpyruvate -> ATP + Pyruvate  (cytosol)
   Genes: 556263.3.peg.735
   Rhea 18160; KEGG R00200; MetaNetX MNXR103371

5. L-Lactate Dehydrogenase (LDH_L), EC 1.1.1.27
   L-lactate + NAD+ <-> H+ + NADH + Pyruvate  (cytosol)
   Genes: 556263.3.peg.1453 or 556263.3.peg.303
   Rhea 23447; KEGG R00703; MetaNetX MNXR101040

6. Pyruvate,phosphate dikinase. (PPDK), EC 2.7.9.1
   ATP + phosphate + Pyruvate -> AMP + H+ + Phosphoenolpyruvate + Diphosphate  (cytosol)
   Genes: 556263.3.peg.713
   MetaNetX MNXR4389

7. phosphoenolpyruvate synthase (PPS), EC 2.7.9.2
   ATP + H2O + Pyruvate -> AMP + 2 H+ + Phosphoenolpyruvate + phosphate  (cytosol)
   Genes: 556263.3.peg.1802 and 556263.3.peg.1803
   MetaNetX MNXR4414

8. fructose-1-phosphate kinase (FRUK), EC 2.7.1.56
   ATP + D-Fructose 1-phosphate -> ADP + D-Fructose 1,6-bisphosphate + H+  (cytosol)
   Genes: 556263.3.peg.1131
   MetaNetX MNXR2301

9. Fructose-Bisphosphate Aldolase (FBA), EC 4.1.2.13
   D-Fructose 1,6-bisphosphate <-> Dihydroxyacetone phosphate + Glyceraldehyde 3-phosphate  (cytosol)
   Genes: 556263.3.peg.1377
   Rhea 14732; KEGG R01068; MetaNetX MNXR99459

10. Triose-Phosphate Isomerase (TPI), EC 5.3.1.1
   Dihydroxyacetone phosphate <-> Glyceraldehyde 3-phosphate  (cytosol)
   Genes: 556263.3.peg.17
   KEGG R01015; MetaNetX MNXR104918

11. Glyceraldehyde-3-Phosphate Dehydrogenase (GAPD), EC 1.2.1.12, 1.2.1.59
   Glyceraldehyde 3-phosphate + NAD+ + phosphate <-> 3-Phospho-D-glyceroyl phosphate + H+ + NADH  (cytosol)
   Genes: 556263.3.peg.1308
   Rhea 10303; KEGG R01061; MetaNetX MNXR100040

12. Phosphoglycerate Kinase (PGK), EC 2.7.2.3
   3-Phospho-D-glycerate + ATP <-> 3-Phospho-D-glyceroyl phosphate + ADP  (cytosol)
   Genes: 556263.3.peg.1309
   Rhea 14804; KEGG R01512; MetaNetX MNXR102538

13. Fructose-Bisphosphatase (FBP), EC 3.1.3.11
   D-Fructose 1,6-bisphosphate + H2O -> D-Fructose 6-phosphate + phosphate  (cytosol)
   Genes: 556263.3.peg.1770 or 556263.3.peg.714
   MetaNetX MNXR99465

14. beta-D-Glucose 6-phosphate ketol-isomerase (G6PI3), EC 5.3.1.9
   beta-D-glucose 6-phosphate <-> D-Fructose 6-phosphate  (cytosol)
   Genes: 556263.3.peg.226
   MetaNetX MNXR82946

15. Phosphofructokinase (PFK), EC 2.7.1.11
   ATP + D-Fructose 6-phosphate -> ADP + D-Fructose 1,6-bisphosphate + H+  (cytosol)
   Genes: 556263.3.peg.1939
   MetaNetX MNXR102507

16. Glucose-6-Phosphate Isomerase (PGI), EC 5.3.1.9
   D-Glucose 6-phosphate <-> D-Fructose 6-phosphate  (cytosol)
   Genes: 556263.3.peg.226
   MetaNetX MNXR102535

17. alpha-D-Glucose 6-phosphate ketol-isomerase (G6PI), EC 5.3.1.9
   D-Glucose 6-phosphate <-> beta-D-glucose 6-phosphate  (cytosol)
   Genes: 556263.3.peg.226
   MetaNetX MNXR69084

18. glucose-1-phosphate adenylyltransferase (GLGC), EC 2.7.7.27
   ATP + D-Glucose 1-phosphate + H+ -> ADP alpha-D-glucoside(2-) + Diphosphate  (cytosol)
   Genes: 556263.3.peg.1127 and 556263.3.peg.1128
   MetaNetX MNXR33815

19. pyruvate dehydrogenase (dihydrolipoamide dehydrogenase) (PDHc), EC 1.8.1.4
   dihydrolipoamide + NAD+ -> H+ + lipoamide + NADH  (cytosol)
   Genes: 556263.3.peg.1498
   MetaNetX MNXR55548

20. Phosphofructokinase (PFK_2), EC 2.7.1.11
   ATP + D-Tagatose 6-phosphate -> ADP + H+ + D-Tagatose 1,6-biphosphate  (cytosol)
   Genes: 556263.3.peg.1131 or 556263.3.peg.1939
   MetaNetX MNXR4173

21. Phosphoglycerate Mutase (PGM), EC 5.4.2.1, 5.4.2.11, 5.4.2.12
   D-Glycerate 2-phosphate <-> 3-Phospho-D-glycerate  (cytosol)
   Genes: 556263.3.peg.18 or 556263.3.peg.238
   Rhea 15904; KEGG R01518; MetaNetX MNXR102547